AGORA2 Escherichia coli KTE11: Folate metabolism
Organism: Escherichia coli KTE11
24 reactions and 19 genes.

1. 4-amino-4-deoxychorismate synthase, EC 2.6.1.85
   chorismate + L-glutamine => 4-amino-4-deoxychorismate + L-glutamate  (cytosol)
   Genes: 1169331.3.1032_22.peg or 1169331.3.2999_21.peg

2. 4-aminobenzoate synthase, EC 4.1.3.38
   4-amino-4-deoxychorismate => 4-Aminobenzoate + H+ + Pyruvate  (cytosol)
   Genes: 1169331.3.852.peg

3. dihydropteroate synthase, EC 2.5.1.15
   2-Amino-4-hydroxy-6-hydroxymethyl-7,8-dihydropteridine + 4-Aminobenzoate => Dihydropteroate + H2O  (cytosol)
   Genes: WCO_RS06915

4. dihydrofolate synthase, EC 6.3.2.12
   ATP + Dihydropteroate + L-glutamate => ADP + 7,8-Dihydrofolate + H+ + phosphate  (cytosol)
   Genes: 1169331.3.2057_11_19.peg

5. dihydrofolate reductase, EC 1.5.1.3
   7,8-Dihydrofolate + NADP+ <=> Folate + NADPH  (cytosol)
   Genes: WCO_RS14755 or WCO_RS00780

6. Dihydrofolate Reductase, EC 1.5.1.3
   7,8-Dihydrofolate + H+ + NADPH <=> NADP+ + 5,6,7,8-Tetrahydrofolate  (cytosol)
   Genes: 1169331.3.4102_12.peg

7. TetrahydrofolateL-glutamate gamma-ligase (ADP-forming), EC 6.3.2.17
   ATP + L-glutamate + 5,6,7,8-Tetrahydrofolate => ADP + H+ + phosphate + Tetrahydrofolyl-[Glu](2)  (cytosol)
   Genes: 1169331.3.2057_11_19.peg

8. dihydropteroate synthase, EC 2.5.1.15
   2-Amino-4-hydroxy-6-hydroxymethyl-7,8-dihydropteridine diphosphate + 4-Aminobenzoate => Dihydropteroate + Diphosphate  (cytosol)
   Genes: 1169331.3.2833.peg

9. Folylpolyglutamate Synthetase (10Fthf), EC 6.3.2.17
   10-Formyltetrahydrofolate + ATP + 4 L-glutamate => 10-formyltetrahydrofolate-[Glu](5) + ADP + 3 H2O + H+ + phosphate  (cytosol)
   Genes: WCO_RS10720 and WCO_RS10720

10. alkaline phosphatase (Dihydroneopterin), EC 3.1.3.1
   7,8-dihydroneopterin 3-triphosphate(4-) + 3 H2O => Dihydroneopterin + 2 H+ + 3 phosphate  (cytosol)
   Genes: WCO_RS19685

11. dihydroneopterin aldolase, EC 4.1.2.25
   Dihydroneopterin => 2-Amino-4-hydroxy-6-hydroxymethyl-7,8-dihydropteridine + glycolaldehyde  (cytosol)
   Genes: 1169331.3.2735_7.peg

12. 2-amino-4-hydroxy-6-hydroxymethyldihydropteridine diphosphokinase, EC 2.7.6.3
   2-Amino-4-hydroxy-6-hydroxymethyl-7,8-dihydropteridine + ATP => 2-Amino-4-hydroxy-6-hydroxymethyl-7,8-dihydropteridine diphosphate + AMP + H+  (cytosol)
   Genes: 1169331.3.4193.peg

13. Meso-diaminopimelate D-dehydrogenase, EC 1.4.1.16
   meso-2,6-Diaminoheptanedioate + H2O + NADP+ <=> H+ + L-2-Amino-6-oxopimelate + NADPH + Ammonium  (cytosol)
   Genes: 1169331.3.2481.peg

14. Dihydroneopterin triphosphate pyrophosphatase, EC 3.6.1.-
   7,8-dihydroneopterin 3-triphosphate(4-) + H2O => Dihydroneopterin monophosphate + H+ + Diphosphate  (cytosol)

15. Dihydroneopterin monophosphate dephosphorylase, EC 3.6.1.-
   Dihydroneopterin monophosphate + H2O => Dihydroneopterin + phosphate  (cytosol)

16. 5-Formethyltetrahydrofolate Cyclo-Ligase, EC 6.3.3.2
   5-formyltetrahydrofolate(2-) + ATP => ADP + 5,10-Methenyltetrahydrofolate + phosphate  (cytosol)
   Genes: WCO_RS08290

17. Methenyltetrahydrofolate Cyclohydrolase, EC 3.5.4.9
   H2O + 5,10-Methenyltetrahydrofolate <=> 10-Formyltetrahydrofolate + H+  (cytosol)
   Genes: WCO_RS18960 and WCO_RS18960

18. formyltetrahydrofolate deformylase, EC 3.5.1.10
   10-Formyltetrahydrofolate + H2O => Formate + H+ + 5,6,7,8-Tetrahydrofolate  (cytosol)
   Genes: WCO_RS13290

19. Methylenetetrahydrofolate Dehydrogenase (NADP), EC 1.5.1.5
   5,10-Methylenetetrahydrofolate + NADP+ <=> 5,10-Methenyltetrahydrofolate + NADPH  (cytosol)
   Genes: WCO_RS18960 and WCO_RS18960

20. methylenetetrahydrofolate reductase NADPH2, EC 1.5.1.20
   5-Methyltetrahydrofolate + NADP+ <=> 2 H+ + 5,10-Methylenetetrahydrofolate + NADPH  (cytosol)
   Genes: WCO_RS03020

21. GTP 7, 8-8, 9-Dihydrolase, EC 3.5.4.16
   GTP + H2O => Formamidopyrimidine nucleoside triphosphate  (cytosol)
   Genes: WCO_RS11535

22. Formamidopyrimidine Nucleoside Triphosphate 7, 8-8, 9-Dihydrolase, EC 3.5.4.16
   Formamidopyrimidine nucleoside triphosphate + H2O => 2,5-Diaminopyrimidine nucleoside triphosphate + Formate + H+  (cytosol)
   Genes: WCO_RS11535

23. GTP 7, 8-8, 9-Dihydrolase, EC 3.5.4.16
   2,5-Diaminopyrimidine nucleoside triphosphate => 2,5-Diamino-6-(5-triphosphoryl-3,4-trihydroxy-2-oxopentyl)- amino-4-oxopyrimidine  (cytosol)
   Genes: WCO_RS11535

24. 2-Amino-4-Hydroxy-6- (Erythro-1, 2, 3-Trihydroxypropyl) Dihydropteridine Triphosphate 7, 8-8, 9-Dihydrolase, EC 3.5.4.16
   7,8-dihydroneopterin 3-triphosphate(4-) + H2O => 2,5-Diamino-6-(5-triphosphoryl-3,4-trihydroxy-2-oxopentyl)- amino-4-oxopyrimidine  (cytosol)
   Genes: WCO_RS11535

Genes: 1169331.3.852.peg, 1169331.3.1032_22.peg, 1169331.3.2999_21.peg, WCO_RS19685, 1169331.3.2481.peg, WCO_RS14755, WCO_RS00780, 1169331.3.4102_12.peg, 1169331.3.2057_11_19.peg, 1169331.3.2735_7.peg, WCO_RS06915, 1169331.3.2833.peg, WCO_RS10720, WCO_RS08290, WCO_RS13290, 1169331.3.4193.peg, WCO_RS03020, WCO_RS18960, WCO_RS11535